A KEGG organism pathway
Organism: Halomonas sp. A3H3 (Prokaryotes > Bacteria > other Gammaproteobacteria > Halomonas)
The steps and any description are KEGG's general ones. This genome's genes are matched to them by orthology.
Only part of this genome's gene assignments is listed here.

## Genes
htpG (HALA3H3_950112): (GenBank) Chaperone protein HtpG [K04079]

Name of this pathway: Protein processing in endoplasmic reticulum - Halomonas sp. A3H3
KEGG pathway haah04141
Class: Genetic Information Processing > Folding, sorting and degradation
